One subsystem of Path2Models BMID000000142787, a genome-scale metabolic model of Listeria monocytogenes serotype 4a (strain L99): 19 reactions and 18 genes.
The model assigns no subsystems; reactions are grouped by the KEGG pathway of their KEGG reaction, so a group may be only a fragment of its pathway. Arrows are two-way because the pipeline did not curate directions.

1. pyruvate:pyruvate acetaldehydetransferase (decarboxylating), EC 2.2.1.6, 4.1.3.18
   H(+) + 2 pyruvate <=> CO(2) + 2-acetyllactate  (intracellular)
   Genes: lmo4a_2035 or lmo4a_2036 or lmo4a_2057

2. 2,3-Dihydroxy-3-methylbutanoate:NADP+ oxidoreductase (isomerizing), EC 1.1.1.86
   H(+) + 2-acetyllactate + NADPH <=> NADP(+) + 2,3-dihydroxy-3-methylbutanoate  (intracellular)
   Genes: lmo4a_2037

3. 2,3-Dihydroxy-3-methylbutanoate hydro-lyase, EC 4.2.1.9
   2,3-dihydroxy-3-methylbutanoate <=> H2O + 3-methyl-2-oxobutanoate  (intracellular)
   Genes: lmo4a_2034

4. L-Valine:2-oxoglutarate aminotransferase, EC 2.6.1.42, 2.6.1.6
   3-methyl-2-oxobutanoate + L-glutamate <=> L-valine zwitterion + 2-oxoglutarate  (intracellular)
   Genes: lmo4a_0994

5. 5,10-Methylenetetrahydrofolate:3-methyl-2-oxobutanoate hydroxymethyltransferase, EC 2.1.2.11
   (6R)-5,10-methylenetetrahydrofolate + H2O + 3-methyl-2-oxobutanoate <=> (6S)-5,6,7,8-tetrahydrofolate + 2-dehydropantoate  (intracellular)
   Genes: lmo4a_1959

6. (R)-Pantoate:NADP+ 2-oxidoreductase, EC 1.1.1.169
   H(+) + NADPH + 2-dehydropantoate <=> NADP(+) + (R)-pantoate  (intracellular)
   Genes: lmo4a_2095

7. (R)-Pantoate:beta-alanine ligase (AMP-forming), EC 6.3.2.1
   H(+) + diphosphate(3-) + AMP + (R)-pantothenate <=> beta-alanine zwitterion + ATP + (R)-pantoate  (intracellular)
   Genes: lmo4a_1958

8. L-aspartate 1-carboxy-lyase (beta-alanine-forming), EC 4.1.1.11, 4.1.1.15
   H(+) + L-aspartate(1-) <=> CO(2) + beta-alanine zwitterion  (intracellular)
   Genes: lmo4a_2362 or lmo4a_2435 or lmo4a_1957

9. Pantothenate amidohydrolase, EC 3.5.1.22
   H2O + (R)-pantothenate <=> beta-alanine zwitterion + (R)-pantoate  (intracellular)
   Genes: lmo4a_1958

10. N-[(R)-4'-Phosphopantothenoyl]-L-cysteine carboxy-lyase, EC 4.1.1.36
   H(+) + N-[(R)-4-phosphonatopantothenoyl]-L-cysteinate <=> CO(2) + D-pantetheine 4'-phosphate  (intracellular)
   Genes: lmo4a_1882

11. ATP:pantothenate 4'-phosphotransferase, EC 2.7.1.33, 2.7.1.34
   H(+) + D-pantetheine 4'-phosphate + ADP <=> pantetheine + ATP  (intracellular)
   Genes: lmo4a_0237 or lmo4a_0938

12. ATP:pantetheine-4'-phosphate adenylyltransferase, EC 2.7.7.3
   H(+) + ATP + D-pantetheine 4'-phosphate <=> diphosphate(3-) + 3'-dephospho-CoA(2-)  (intracellular)
   Genes: lmo4a_2101

13. ATP:dephospho-CoA 3'-phosphotransferase, EC 2.7.1.24
   H(+) + CoA + ADP <=> ATP + 3'-dephospho-CoA(2-)  (intracellular)
   Genes: lmo4a_1619

14. Dephospho-CoA nucleotidohydrolase, EC 3.6.1.9
   H2O + 3'-dephospho-CoA(2-) <=> 2 H(+) + AMP + D-pantetheine 4'-phosphate  (intracellular)
   Genes: lmo4a_2101

15. (R)-4'-Phosphopantothenate:L-cysteine ligase, EC 6.3.2.5
   H(+) + diphosphate(3-) + AMP + N-[(R)-4-phosphonatopantothenoyl]-L-cysteinate <=> ATP + (R)-4'-phosphopantothenate + L-cysteine zwitterion  (intracellular)
   Genes: lmo4a_1882

16. (R)-4'-Phosphopantothenate:L-cysteine ligase, EC 6.3.2.5
   (R)-4'-phosphopantothenate + L-cysteine zwitterion + CTP(3-) <=> H(+) + diphosphate(3-) + CMP + N-[(R)-4-phosphonatopantothenoyl]-L-cysteinate  (intracellular)
   Genes: lmo4a_1882

17. ATP:pantothenate 4'-phosphotransferase, EC 2.7.1.33
   H(+) + N-[(R)-4-phosphonatopantothenoyl]-L-cysteinate + ADP <=> ATP + N-[(R)-pantothenoyl]-L-cysteinate  (intracellular)
   Genes: lmo4a_0237 or lmo4a_0938

18. ATP:pantothenate 4'-phosphotransferase, EC 2.7.1.33
   H(+) + (R)-4'-phosphopantothenate + ADP <=> ATP + (R)-pantothenate  (intracellular)
   Genes: lmo4a_0237 or lmo4a_0938

19. CoA:apo-[acyl-carrier-protein] pantetheinephosphotransferase, EC 2.7.8.-, 2.7.8.7
   CoA + apo-[acyl-carrier protein] <=> adenosine 3',5'-bisphosphate + holo-[acyl-carrier protein]  (intracellular)
   Genes: lmo4a_0899

Genes: lmo4a_0994, lmo4a_2034, lmo4a_2035, lmo4a_2036, lmo4a_2057, lmo4a_1958, lmo4a_2362, lmo4a_2435, lmo4a_1957, lmo4a_1619, lmo4a_0899, lmo4a_0237, lmo4a_0938, lmo4a_1882, lmo4a_2095, lmo4a_1959, lmo4a_2037, lmo4a_2101

Subsystem: Pantothenate and CoA biosynthesis